One subsystem of 1295140.4 (emmamglass/PATHGENN), a genome-scale metabolic model of Haemophilus influenzae CGSHiCZ412602: 21 reactions and 22 genes.
The model file names no subsystems; reactions are grouped by the subsystem or pathway that their identifiers have in BiGG, VMH, KEGG or MetaCyc, so a group may be only a fragment of its pathway.
Gene identifiers with a prefix, such as hit:NTHI1959, appear to be sequence matches in KEGG and can belong to other species.

1. sedoheptulose 7-phosphate isomerase, EC 5.3.1.28
   Sedoheptulose7-phosphate ⇌ D-Glycero-D-manno-heptose7-phosphate  (cytosol)
   Genes: hit:NTHI1959 or hia:H733_1274

2. D-glycero-D-manno-heptose 7-phosphate kinase, EC 2.7.1.167
   ATP + D-Glycero-D-manno-heptose7-phosphate ⇌ ADP + H+ + D-Glycero-D-manno-heptose1-7-bisphosphate  (cytosol)
   Genes: hia:H733_1118

3. D-Glycero-Beta-D-Manno-Heptose 1,7-Bisphosphate 7-Phosphohydrolase, EC 3.1.3.82
   D-Glycero-D-manno-heptose1-7-bisphosphate + H2O ⇌ D-Glycero-D-manno-heptose1-phosphate + Phosphate  (cytosol)
   Genes: hia:H733_0505

4. D-glycero-D-manno-hepose 1-phosphate adenyltransferase, EC 2.7.7.70
   ATP + D-Glycero-D-manno-heptose1-phosphate → PPi + ADP-D-glycero-D-manno-heptose  (cytosol)
   Genes: hia:H733_1118

5. ADP-D-glycero-D-manno-heptose 6-epimerase, EC 5.1.3.20
   ADP-D-glycero-D-manno-heptose ⇌ ADP-L-glycero-D-manno-heptose  (cytosol)
   Genes: hia:H733_1341

6. D-glycero-alpha-D-manno-heptose 7-phosphate aldose-ketose-isomerase, EC 5.3.1.28
   Sedoheptulose7-phosphate ⇌ (5R)-5-[(1R)-1-hydroxy-2-(phosphonatooxy)ethyl]-alpha-D-lyxopyranose  (cytosol)
   Genes: hit:NTHI1959 or hia:H733_1274

7. D-Glycero-Alpha-D-Manno-Heptose 1,7-Bisphosphate 7-Phosphohydrolase, EC 3.1.3.83
   (5R)-5-[(1R)-1-hydroxy-2-(phosphonatooxy)ethyl]-1-O-phosphonato-alpha-D-lyxopyranose + H2O ⇌ 1-O-phosphonato-D-glycero-alpha-D-manno-heptopyranose + Phosphate  (cytosol)
   Genes: hia:H733_0505

8. Udp-2,3-Diacylglucosamine Pyrophosphatase, EC 3.6.1.54
   UDP-2,3-bis(3-hydroxytetradecanoyl)glucosamine + H2O → Lipid X + 2 H+ + UMP  (cytosol)
   Genes: hia:H733_1721

9. Udp-2,3-Bis(3-Hydroxytetradecanoyl)Glucosamine:2,3-Bis-(3-Hydroxytetradecanoyl)-Alpha-D-Glucosaminyl-1-Phosphate 2,3-Bis(3-Hydroxytetradecanoyl)-Glucosaminyltransferase, EC 2.4.1.182
   UDP-2,3-bis(3-hydroxytetradecanoyl)glucosamine + Lipid X ⇌ Lipid A disaccharide + UDP  (cytosol)
   Genes: hia:H733_1392 or bacc:BRDCF_p905

10. Lipid-A 4'-Kinase, EC 2.7.1.130
   ATP + Lipid A disaccharide ⇌ ADP + H+ + Lipid IV(A)  (cytosol)
   Genes: hia:H733_0677

11. Cmp-3-Deoxy-D-Manno-Oct-2-Ulosonate:Lipid Iva 3-Deoxy-D-Manno-Oct-2-Ulosonate Transferase, EC 2.4.99.12
   Lipid IV(A) + CMP-KDO ⇌ KDO-lipid IV(A) + CMP + H+  (cytosol)
   Genes: hor:Hore_18890 or hia:H733_0542

12. Cmp-3-Deoxy-D-Manno-Oct-2-Ulosonate:(Kdo)-Lipid Iva 3-Deoxy-D-Manno-Oct-2-Ulosonate Transferase, EC 2.4.99.13
   CMP-KDO + KDO-lipid IV(A) ⇌ kdo2-lipid iva + CMP + H+  (cytosol)
   Genes: hor:Hore_18890 or hia:H733_0542

13. LAUROYLACYLTRAN-RXN, EC 2.3.1.-, 2.3.1.241
   kdo2-lipid iva + Dodecanoyl-ACP ⇌ Lauroyl-KDO2-lipid IV(A) + ACP  (cytosol)
   Genes: hia:H733_1119

14. Endotoxin Synthesis (myristoyl transferase), EC 2.3.1.-
   kdo2-lipid a + ACP ⇌ Lauroyl-KDO2-lipid IV(A) + Myristoyl-ACP  (cytosol)
   Genes: btrh:F543_17070 or hia:H733_0084

15. (R)-3-Hydroxytetradecanoly-[Acyl-Carrier-Protein]:Udp-N-Acetyl-Glucosamine 3-O-(3-Hydroxytetradecanoyl)Transferase, EC 2.3.1.129
   HMA + UDP-N-acetylglucosamine + H+ ⇌ UDP-3-O-(beta-hydroxymyristoyl)-N-acetylglucosamine + ACP  (cytosol)
   Genes: hip:CGSHiEE_06775

16. LpxC deacetylase, EC 3.5.1.108
   H2O + UDP-3-O-(beta-hydroxymyristoyl)-N-acetylglucosamine ⇌ Acetate + UDP-3-O-(beta-hydroxymyristoyl)-D-glucosamine  (cytosol)
   Genes: hia:H733_1312

17. (3R)-3-Hydroxymyristoyl-[Acyl-Carrier Protein]:Udp-3-O-[(3R)-3-Hydroxymyristoyl]-Alpha-D-Glucosamine N-Acetyltransferase, EC 2.3.1.191
   UDP-2,3-bis(3-hydroxytetradecanoyl)glucosamine + ACP ⇌ UDP-3-O-(beta-hydroxymyristoyl)-D-glucosamine + HMA  (cytosol)
   Genes: hiz:R2866_1468

18. Atp:(Kdo)-Lipid Iva 3-Deoxy-Alpha-D-Manno-Oct-2-Ulopyranose 4-Phosphotransferase, EC 2.7.1.166
   ATP + KDO-lipid IV(A) ⇌ 4-O-Phospho-alpha-Kdo-(2->6)-lipid IVA + ADP + H+  (cytosol)
   Genes: hia:H733_0155

19. 2-Dehydro-3-deoxy-D-octonate-8-phosphate, EC 2.5.1.55, 4.1.2.16
   H2O + Phosphoenolpyruvate + D-Arabinose5-phosphate → Phosphate + 3-Deoxy-D-manno-octulosonate8-phosphate  (cytosol)
   Genes: hia:H733_1147

20. 3-Deoxy-Manno-Octulosonate-8-Phosphatase, EC 3.1.3.45
   3-Deoxy-D-manno-octulosonate8-phosphate + H2O → KDO + Phosphate  (cytosol)
   Genes: hif:HIBPF_05640 or era:ERE_05920

21. CTP:3-deoxy-D-manno-octulosonate cytidylyltransferase, EC 2.7.7.38
   CTP + KDO → CMP-KDO + PPi + H+  (cytosol)
   Genes: hia:H733_0678

Genes: hia:H733_1341, btrh:F543_17070, hia:H733_0084, hit:NTHI1959, hia:H733_1274, hor:Hore_18890, hia:H733_0542, hia:H733_0505, hif:HIBPF_05640, era:ERE_05920, hia:H733_1721, hip:CGSHiEE_06775, hiz:R2866_1468, hia:H733_1118, hia:H733_1147, hia:H733_0678, hia:H733_1392, bacc:BRDCF_p905, hia:H733_0155, hia:H733_1119, hia:H733_1312, hia:H733_0677

Subsystem: Lipopolysaccharide biosynthesis